One subsystem of 1122157.5 (emmamglass/ProbioticsAndWomensHealth), a genome-scale metabolic model of Laribacter hongkongensis DSM 14985: 3 reactions and 5 genes.
The model file names no subsystems; reactions are grouped by the subsystem or pathway that their identifiers have in BiGG, VMH, KEGG or MetaCyc, so a group may be only a fragment of its pathway.
The model names genes by KEGG entries, such as lmoi:VV02_08280. These are probably homologs, not this organism's own genes.

1. epsilon-Caprolactone lactonohydrolase, EC 3.1.1.-, 3.1.1.17
   2-Oxepanone + H2O -> 6-Hydroxyhexanoate + H+  (cytosol)
   Genes: lmoi:VV02_08280 or lmoi:VV02_16325

2. N-cyclohexylformamide hydro-lyase, EC 4.2.1.103
   N-Cyclohexylformamide + H+ <-> Cyclohexyl isocyanide + H2O  (cytosol)
   Genes: ecog:FIV45_01405 or mtw:CQW49_21200

3. dicarboxylate acyl-coa dehydrogenase (c6:0), EC 1.3.99.-
   FADH2 + 5-Carboxy-2-pentenoyl-CoA -> Adipyl-CoA + FAD  (cytosol)
   Genes: lhk:LHK_00992

Subsystem: Caprolactam degradation